Transport, ER to Golgi in Yarrowia lipolytica
Subsystem of Genome-scale model of Yarrowia lipolytica W29 (yhong075-sketch/iyali26_gem), a genome-scale metabolic model of Yarrowia lipolytica. It holds 40 reactions.

1. ceramide-2' (sphinganine:n-C24:0OH) transport (R826)
   ceramide-2'-(C24) [endoplasmic reticulum] ⇌ ceramide-2'-(C24) [Golgi apparatus]

2. ceramide-2' (sphinganine:n-C26:0OH) transport (R827)
   ceramide-2'-(C26) [endoplasmic reticulum] ⇌ ceramide-2'-(C26) [Golgi apparatus]

3. ceramide-3 (Phytosphingosine:n-C24:0OH) transport (R828)
   ceramide-3-(C24) [endoplasmic reticulum] ⇌ ceramide-3-(C24) [Golgi apparatus]

4. ceramide-3 (Phytosphingosine:n-C26:0OH) transport (R829)
   ceramide-3-(C26) [endoplasmic reticulum] ⇌ ceramide-3-(C26) [Golgi apparatus]

5. ceramide transport (R1034)
   ceramide-1-(C24) [Golgi apparatus] ⇌ ceramide-1-(C24) [endoplasmic reticulum]

6. ceramide transport (R1035)
   ceramide-2-(C24) [Golgi apparatus] ⇌ ceramide-2-(C24) [endoplasmic reticulum]

7. ceramide transport (R1036)
   ceramide-4-(C24) [Golgi apparatus] ⇌ ceramide-4-(C24) [endoplasmic reticulum]

8. ceramide transport (R1037)
   ceramide-1-(C26) [Golgi apparatus] ⇌ ceramide-1-(C26) [endoplasmic reticulum]

9. ceramide transport (R1038)
   ceramide-2-(C26) [Golgi apparatus] ⇌ ceramide-2-(C26) [endoplasmic reticulum]

10. ceramide transport (R1039)
   ceramide-4-(C26) [Golgi apparatus] ⇌ ceramide-4-(C26) [endoplasmic reticulum]

11. IPC transport (R1179)
   inositol-P-ceramide A (C24) [Golgi apparatus] ⇌ inositol-P-ceramide A (C24) [endoplasmic reticulum]

12. IPC transport (R1180)
   inositol-P-ceramide B (C24) [Golgi apparatus] ⇌ inositol-P-ceramide B (C24) [endoplasmic reticulum]

13. IPC transport (R1181)
   inositol-P-ceramide B' (C24) [Golgi apparatus] ⇌ inositol-P-ceramide B' (C24) [endoplasmic reticulum]

14. IPC transport (R1182)
   inositol-P-ceramide C (C24) [Golgi apparatus] ⇌ inositol-P-ceramide C (C24) [endoplasmic reticulum]

15. IPC transport (R1183)
   inositol-P-ceramide D (C24) [Golgi apparatus] ⇌ inositol-P-ceramide D (C24) [endoplasmic reticulum]

16. IPC transport (R1184)
   inositol-P-ceramide A (C26) [Golgi apparatus] ⇌ inositol-P-ceramide A (C26) [endoplasmic reticulum]

17. IPC transport (R1185)
   inositol-P-ceramide B (C26) [Golgi apparatus] ⇌ inositol-P-ceramide B (C26) [endoplasmic reticulum]

18. IPC transport (R1186)
   inositol-P-ceramide B' (C26) [Golgi apparatus] ⇌ inositol-P-ceramide B' (C26) [endoplasmic reticulum]

19. IPC transport (R1187)
   inositol-P-ceramide C (C26) [Golgi apparatus] ⇌ inositol-P-ceramide C (C26) [endoplasmic reticulum]

20. IPC transport (R1188)
   inositol-P-ceramide D (C26) [Golgi apparatus] ⇌ inositol-P-ceramide D (C26) [endoplasmic reticulum]

21. M(IP)2C transport (R1238)
   inositol phosphomannosylinositol phosphoceramide A (C24) [Golgi apparatus] ⇌ inositol phosphomannosylinositol phosphoceramide A (C24) [endoplasmic reticulum]

22. M(IP)2C transport (R1239)
   inositol phosphomannosylinositol phosphoceramide B (C24) [Golgi apparatus] ⇌ inositol phosphomannosylinositol phosphoceramide B (C24) [endoplasmic reticulum]

23. M(IP)2C transport (R1240)
   inositol phosphomannosylinositol phosphoceramide B' (C24) [Golgi apparatus] ⇌ inositol phosphomannosylinositol phosphoceramide B' (C24) [endoplasmic reticulum]

24. M(IP)2C transport (R1241)
   inositol phosphomannosylinositol phosphoceramide C (C24) [Golgi apparatus] ⇌ inositol phosphomannosylinositol phosphoceramide C (C24) [endoplasmic reticulum]

25. M(IP)2C transport (R1242)
   inositol phosphomannosylinositol phosphoceramide D (C24) [Golgi apparatus] ⇌ inositol phosphomannosylinositol phosphoceramide D (C24) [endoplasmic reticulum]

26. M(IP)2C transport (R1243)
   inositol phosphomannosylinositol phosphoceramide A (C26) [Golgi apparatus] ⇌ inositol phosphomannosylinositol phosphoceramide A (C26) [endoplasmic reticulum]

27. M(IP)2C transport (R1244)
   inositol phosphomannosylinositol phosphoceramide B (C26) [Golgi apparatus] ⇌ inositol phosphomannosylinositol phosphoceramide B (C26) [endoplasmic reticulum]

28. M(IP)2C transport (R1245)
   inositol phosphomannosylinositol phosphoceramide B' (C26) [Golgi apparatus] ⇌ inositol phosphomannosylinositol phosphoceramide B' (C26) [endoplasmic reticulum]

29. M(IP)2C transport (R1246)
   inositol phosphomannosylinositol phosphoceramide C (C26) [Golgi apparatus] ⇌ inositol phosphomannosylinositol phosphoceramide C (C26) [endoplasmic reticulum]

30. M(IP)2C transport (R1247)
   inositol phosphomannosylinositol phosphoceramide D (C26) [Golgi apparatus] ⇌ inositol phosphomannosylinositol phosphoceramide D (C26) [endoplasmic reticulum]

31. MIPC transport (R1253)
   mannosylinositol phosphorylceramide A (C24) [Golgi apparatus] ⇌ mannosylinositol phosphorylceramide A (C24) [endoplasmic reticulum]

32. MIPC transport (R1254)
   mannosylinositol phosphorylceramide B (C24) [Golgi apparatus] ⇌ mannosylinositol phosphorylceramide B (C24) [endoplasmic reticulum]

33. MIPC transport (R1255)
   mannosylinositol phosphorylceramide B' (C24) [Golgi apparatus] ⇌ mannosylinositol phosphorylceramide B' (C24) [endoplasmic reticulum]

34. MIPC transport (R1256)
   mannosylinositol phosphorylceramide C (C24) [Golgi apparatus] ⇌ mannosylinositol phosphorylceramide C (C24) [endoplasmic reticulum]

35. MIPC transport (R1257)
   mannosylinositol phosphorylceramide D (C24) [Golgi apparatus] ⇌ mannosylinositol phosphorylceramide D (C24) [endoplasmic reticulum]

36. MIPC transport (R1258)
   mannosylinositol phosphorylceramide A (C26) [Golgi apparatus] ⇌ mannosylinositol phosphorylceramide A (C26) [endoplasmic reticulum]

37. MIPC transport (R1259)
   mannosylinositol phosphorylceramide B (C26) [Golgi apparatus] ⇌ mannosylinositol phosphorylceramide B (C26) [endoplasmic reticulum]

38. MIPC transport (R1260)
   mannosylinositol phosphorylceramide B' (C26) [Golgi apparatus] ⇌ mannosylinositol phosphorylceramide B' (C26) [endoplasmic reticulum]

39. MIPC transport (R1261)
   mannosylinositol phosphorylceramide C (C26) [Golgi apparatus] ⇌ mannosylinositol phosphorylceramide C (C26) [endoplasmic reticulum]

40. MIPC transport (R1262)
   mannosylinositol phosphorylceramide D (C26) [Golgi apparatus] ⇌ mannosylinositol phosphorylceramide D (C26) [endoplasmic reticulum]